Organism: Mus musculus
Category: Metabolite Pathway / Metabolic
Propagated by homology from SMP0020710

Description
A triglyceride (TG, triacylglycerol, TAG, or triacylglyceride) is an ester derived from glycerol and three fatty acids. Triglycerides are the main constituents of body fat in humans and other animals, as well as vegetable fat. They are also present in the blood to enable the bidirectional transference of adipose fat and blood glucose from the liver, and are a major component of human skin oils (Wikipedia). De novo biosynthesis of triglycerides is also known as the phosphatidic acid pathway, and it is mainly associated with the liver and adipose tissue. All membrane-localized enzymes are coloured dark green in the image. First, dihydroxyacetone phosphate (or glycerone phosphate) from glycolysis is used by the cytosolic enzyme glycerol-3-phosphate dehydrogenase [NAD(+)] to synthesize sn-glycerol 3-phosphate. Second, the mitochondrial outer membrane enzyme glycerol-3-phosphate acyltransferase esterifies an acyl-group to the sn-1 position of sn-glycerol 3-phosphate to form 1-acyl-sn-glycerol 3-phosphate (lysophosphatidic acid or LPA). The next three steps are localized to the endoplasmic reticulum membrane. The enzyme 1-acyl-sn-glycerol-3-phosphate acyltransferase converts LPA into phosphatidic acid (1,2-diacyl-sn-glycerol 3-phosphate) by esterifying an acyl-group to the sn-2 position of the glycerol backbone. Next, magnesium-dependent phosphatidate phosphatase catalyzes the conversion of phosphatidic acid into diacylglycerol. Last, the enzyme diacylglycerol O-acyltransferase synthesizes triacylglycerol from diacylglycerol and a fatty acyl-CoA.

Reactions
1. NADH + Dihydroxyacetone phosphate + Hydrogen Ion => NAD + Glycerol 3-phosphate; catalyst: Glycerol-3-phosphate dehydrogenase [NAD(+)], cytoplasmic (Gpd1)
2. Myristoleoyl-CoA + Glycerol 3-phosphate => Coenzyme A + LPA(14:1(9Z)/0:0); catalyst: Glycerol-3-phosphate acyltransferase 1, mitochondrial (Gpam)
3. Transport: LPA(14:1(9Z)/0:0) [Mitochondrial Outer Membrane] => LPA(14:1(9Z)/0:0) [Endoplasmic Reticulum Membrane]
4. Stearoyl-CoA + LPA(14:1(9Z)/0:0) => Coenzyme A + PA(14:1(9Z)/18:0); catalyst: 1-acyl-sn-glycerol-3-phosphate acyltransferase beta (Agpat2)
5. Water + PA(14:1(9Z)/18:0) => DG(14:1(9Z)/18:0/0:0) + Phosphate; catalyst: Phosphatidate phosphatase LPIN1 (Lpin1)
6. DG(14:1(9Z)/18:0/0:0) + Docosadienoyl-CoA => Coenzyme A + TG(14:1(9Z)/18:0/22:2(13Z,16Z)); catalyst: Diacylglycerol O-acyltransferase 1 (Dgat1)

Linked pathways
Glycolysis via Dihydroxyacetone phosphate

Proteins
Diacylglycerol O-acyltransferase 1 (Dgat1, Q9Z2A7); Glycerol-3-phosphate acyltransferase 1, mitochondrial (Gpam, Q61586); Phosphatidate phosphatase LPIN1 (Lpin1, Q91ZP3); 1-acyl-sn-glycerol-3-phosphate acyltransferase beta (Agpat2, Q8K3K7); Glycerol-3-phosphate dehydrogenase [NAD(+)], cytoplasmic (Gpd1, P13707)

Metabolites
Coenzyme A; DG(14:1(9Z)/18:0/0:0); Dihydroxyacetone phosphate; Docosadienoyl-CoA; Glycerol 3-phosphate; Hydrogen Ion; LPA(14:1(9Z)/0:0); Myristoleoyl-CoA; NAD; NADH; PA(14:1(9Z)/18:0); Phosphate; Stearoyl-CoA; TG(14:1(9Z)/18:0/22:2(13Z,16Z)); Water

References
PMID 8944226, PMID 3027100, PMID 3755721, PMID 3015943, PMID 11792863, PMID 11138012, PMID 16141072

Pathway: De Novo Triacylglycerol Biosynthesis TG(14:1(9Z)/18:0/22:2(13Z,16Z)) (SMP0064460, PW065470)